A KEGG organism pathway
Organism: Geobacter sp. 60473 (Prokaryotes > Bacteria > Thermodesulfobacteriota > Geobacter)
Projected from a reference pathway through KEGG orthologs, so not all of it need apply to this organism.
Only part of this genome's gene assignments is listed here.

Reactions:
* Enzyme N6-(dihydrolipoyl)lysine => Enzyme N6-(lipoyl)lysine. Enzyme N6-(dihydrolipoyl)lysine + NAD+ <=> Enzyme N6-(lipoyl)lysine + NADH + H+ (R07618, EC 1.8.1.4). Catalysed by dihydrolipoyl dehydrogenase: lpdA (GEO60473_05240).
* (S)-Methylmalonyl-CoA <=> (R)-Methylmalonyl-CoA. (R)-Methylmalonyl-CoA <=> (S)-Methylmalonyl-CoA (R02765, EC 5.1.99.1). Catalysed by methylmalonyl-CoA/ethylmalonyl-CoA epimerase: mce (GEO60473_27280).
* (S)-3-Hydroxyisobutyrate <=> (S)-Methylmalonate semialdehyde. (S)-3-Hydroxyisobutyrate + NAD+ <=> (S)-Methylmalonate semialdehyde + NADH + H+ (R05066, EC 1.1.1.31). Catalysed by 3-hydroxyisobutyrate dehydrogenase: GEO60473_07900.

Name of this pathway: Valine, leucine and isoleucine degradation - Geobacter sp. 60473
KEGG pathway gec00280
Class: Metabolism > Amino acid metabolism
